One subsystem of Path2Models BMID000000142781, a genome-scale metabolic model of Pseudanabaena sp. PCC 7367: 13 reactions and 12 genes.
The model assigns no subsystems; reactions are grouped by the KEGG pathway of their KEGG reaction, so a group may be only a fragment of its pathway. Arrows are two-way because the pipeline did not curate directions.

1. ATP:L-aspartate 4-phosphotransferase, EC 2.7.2.4
   ATP + L-aspartate(1-) ⇌ 4-phosphonato-L-aspartic acid(2-) + ADP  (intracellular)
   Genes: Pse7367_0517
   KEGG R00480

2. L-Aspartate-4-semialdehyde:NADP+ oxidoreductase (phosphorylating), EC 1.2.1.11
   H(+) + 4-phosphonato-L-aspartic acid(2-) + NADPH ⇌ L-aspartate 4-semialdehyde + NADP(+) + phosphate  (intracellular)
   Genes: Pse7367_2739
   KEGG R02291

3. L-Homoserine:NAD+ oxidoreductase, EC 1.1.1.3
   H(+) + NADH(2-) + L-aspartate 4-semialdehyde ⇌ L-homoserine zwitterion + NAD(+)  (intracellular)
   Genes: Pse7367_1198
   KEGG R01773

4. L-homoserine:NADP+ oxidoreductase, EC 1.1.1.3
   H(+) + L-aspartate 4-semialdehyde + NADPH ⇌ L-homoserine zwitterion + NADP(+)  (intracellular)
   Genes: Pse7367_1198
   KEGG R01775

5. 2,3,4,5-Tetrahydrodipicolinate:NADP+ oxidoreductase, EC 1.3.1.26
   H(+) + NADPH + (S)-2,3-dihydrodipicolinate ⇌ (S)-2,3,4,5-tetrahydrodipicolinate(2-) + NADP(+)  (intracellular)
   Genes: Pse7367_0885
   KEGG R04199

6. LL-2,6-diaminoheptanedioate:2-oxoglutarate aminotransferase, EC 2.6.1.83
   H(+) + H2O + (S)-2,3,4,5-tetrahydrodipicolinate(2-) + L-glutamate ⇌ 2-oxoglutarate + (2S,6S)-2,6-diaminopimelic acid dizwitterion  (intracellular)
   Genes: Pse7367_1111 or Pse7367_3523
   KEGG R07613

7. LL-2,6-Diaminoheptanedioate 2-epimerase, EC 5.1.1.7
   (2S,6S)-2,6-diaminopimelic acid dizwitterion ⇌ meso-2,6-diaminopimelic acid dizwitterion  (intracellular)
   Genes: Pse7367_2412
   KEGG R02735

8. meso-2,6-diaminoheptanedioate carboxy-lyase (L-lysine-forming), EC 4.1.1.20
   H(+) + meso-2,6-diaminopimelic acid dizwitterion ⇌ CO(2) + L-lysinium(1+)  (intracellular)
   Genes: Pse7367_2002
   KEGG R00451

9. UDP-N-acetylmuramoyl-L-alanyl-D-glutamate:(L)-meso-2,6-diaminoheptanedioate gamma-ligase (ADP-forming), EC 6.3.2.13
   H(+) + UDP-N-acetylmuramoyl-L-alanyl-D-gamma-glutamyl-meso-2,6-diaminoheptanedioate(4-) + ADP + phosphate ⇌ ATP + meso-2,6-diaminopimelic acid dizwitterion + UDP-N-acetylmuramoyl-L-alanyl-D-glutamate(4-)  (intracellular)
   Genes: Pse7367_2395
   KEGG R02788

10. acetyl-CoA:2-oxoglutarate C-acetyltransferase (thioester-hydrolysing, carboxymethyl forming), EC 2.3.3.14, 4.1.3.21
   H2O + 2-oxoglutarate + acetyl-CoA(4-) ⇌ H(+) + (2R)-homocitrate + CoA  (intracellular)
   Genes: Pse7367_2223
   KEGG R00271

11. 2,3,4,5-Tetrahydrodipicolinate:NAD+ oxidoreductase, EC 1.3.1.26
   H(+) + NADH(2-) + (S)-2,3-dihydrodipicolinate ⇌ (S)-2,3,4,5-tetrahydrodipicolinate(2-) + NAD(+)  (intracellular)
   Genes: Pse7367_0885
   KEGG R04198

12. L-aspartate-4-semialdehyde hydro-lyase [adding pyruvate and cyclizing; (2S,4S)-4-hydroxy-2,3,4,5-tetrahydrodipicolinate-forming], EC 4.3.3.-, 4.3.3.7
   pyruvate + L-aspartate 4-semialdehyde ⇌ H(+) + H2O + (4S)-4-hydroxy-2,3,4,5-tetrahydro-(2S)-dipicolinate  (intracellular)
   Genes: Pse7367_2740
   KEGG R10147

13. UDP-N-acetylmuramoyl-L-alanyl-D-glutamyl-meso-2,6-diaminoheptanedioate:D-alanyl-D-alanine ligase(ADP-forming), EC 6.3.2.10, 6.3.2.15
   H(+) + UDP-N-acetylmuramoyl-L-alanyl-D-glutamyl-6-carboxy-L-lysyl-D-alanyl-D-alanine + ADP + phosphate ⇌ UDP-N-acetylmuramoyl-L-alanyl-D-gamma-glutamyl-meso-2,6-diaminoheptanedioate(4-) + ATP + D-alanyl-D-alanine  (intracellular)
   Genes: Pse7367_1672
   KEGG R04617

Genes: Pse7367_0517, Pse7367_2739, Pse7367_1198, Pse7367_1111, Pse7367_3523, Pse7367_1672, Pse7367_2740, Pse7367_0885, Pse7367_2412, Pse7367_2002, Pse7367_2223, Pse7367_2395

Subsystem: Lysine biosynthesis